bin.3.permissive (franciscozorrilla/metaGEM): Exchange and demand reactions
Organism: an organism or community that the file does not name
77 reactions.

Boundary reactions, extracellular space, both ways: D-Glucose; H2O; H+; L-Leucine; Chloride; Acetaldehyde; Acetate; Choline; Phosphate; Riboflavin; R Acetoin; Ammonium; Adenine; L-Malate; L-Cysteine; L-Glutamine; L-Serine; L-Threonine; L-Arginine; AMP; Maltose; Maltotriose; Starch n=1200 repeat units (300 repeat units amylose, 900 repeat units amylopectin, corresponds to potatoe starch); Fe3+; L-Lysine; L-Aspartate; L-Phenylalanine; Potassium; L-Proline; Benzoate; Calcium; Chorismate; Magnesium; Mn2+; Co2+; Zinc; Cold adapted KDO(2)-lipid (A); CMP; CO2; Coenzyme A; Cu2+; O2; L-Glutamate; Fe2+; Folate; Glycerophosphoglycerol; Glycerol 3-phosphate; Glycine betaine; Glycogen; GMP; Guanine; Hydrogen sulfide; L-Histidine; Hypoxanthine; L-Lactate; D-Mannose 1-phosphate; L-Methionine; Undecaprenyl-diphospho-N-acetylmuramoyl-(N-acetylglucosamine)-L-ala-D-glu-meso-2,6-diaminopimeloyl-D-ala-D-ala; NMN; Nitrite; UMP; Phthiocerol dimycocerosate A (Mtb); Putrescine; Pullulan (n=1200 repeat units, alpha-1,4 and alph-1,6 bounds); Quinate; L-Tryptophan; L-Tyrosine; L-Valine; Spermidine; Sulfite; Sulfur; Thiamin; Thymine; Thiosulfate; Trithionate; Uracil.

Boundary reactions, extracellular space, leaves the system: Sulfate.